Organism: Citrobacter amalonaticus Y19
Category: Metabolite Pathway / Metabolic
Propagated by homology from SMP0002110

## Summary
Sedoheptulose bisphospate bypass pathway demonstrates a series of reaction that form D-Erythrose 4-phosphate for pentose phosphate pathway and glycerone phosphate for glycolysis and pyruvate dehydrogenase pathway. D-Sedoheptulose 7-phosphate is obtained from pentose phosphate pathway, which later converted to sedoheptulose 1,7-bisphosphate via 6-phosphofructokinase-1. Fructose-bisphosphate aldolase class 2 catalyzes sedoheptulose 1,7-bisphosphate to form D-Erythrose 4-phosphate and pyruvate dehydrogenase.

Pathway: Sedoheptulose Bisphosphate Bypass (SMP0488751)